YL31 (AGStecher/OMM12-Resource): 2-oxoglutarate decarboxylation to succinyl-CoA
Organism: Flavonifractor plautii
7 reactions and 12 genes.

1. pyruvate:NAD+ 2-oxidoreductase (CoA-acetylating) (rxn00154_c0), EC 1.8.1.4, 1.6.4.3
   Pyruvate + NAD + CoA => CO2 + NADH + Acetyl-CoA  (cytosol)
   Genes: ((QQR05074_1 or QQR06422_1) and (QQR06423_1 or QQR07784_1)) or QQR04807_1 or QQR05075_1 or QQR05078_1 or QQR06420_1 or QQR06421_1
   KEGG R00209; MetaNetX MNXR102425

2. glycine synthase (rxn00908_c0), EC 1.4.4.2
   NAD + Glycine + Tetrahydrofolate => CO2 + NH3 + NADH + 5-10-Methylenetetrahydrofolate  (cytosol)
   Genes: (QQR04808_1 and QQR04809_1) or QQR04807_1 or QQR04811_1 or QQR05078_1 or QQR06420_1
   KEGG R01221; MetaNetX MNXR100330

3. Dihydrolipoamide:NAD+ oxidoreductase (rxn01241_c0), EC 1.8.1.4, 1.6.4.3
   NAD + Dihydrolipoamide <=> H+ + NADH + Lipoamide  (cytosol)
   Genes: QQR04807_1 or QQR05078_1 or QQR06420_1
   KEGG R01698; MetaNetX MNXR100066

4. 2-oxoadipate dehydrogenase complex (rxn01418_c0), EC 1.8.1.4, 1.6.4.3
   H+ + NAD + CoA + 2-Oxoadipate => CO2 + NADH + Glutaryl-CoA  (cytosol)
   Genes: QQR04807_1 or QQR05078_1 or QQR06420_1
   KEGG R01933; MetaNetX MNXR94818

5. dihydrolipoylprotein:NAD+ oxidoreductase (rxn06493_c0), EC 1.8.1.4, 1.6.4.3
   NAD + Dihydrolipolprotein <=> H+ + NADH + Lipoylprotein  (cytosol)
   Genes: QQR04807_1 or QQR05078_1 or QQR06420_1
   KEGG R03815; MetaNetX MNXR100069

6. 2-Oxoglutarate dehydrogenase complex (rxn08094_c0), EC 1.8.1.4, 1.6.4.3
   NAD + 2-Oxoglutarate + CoA => CO2 + NADH + Succinyl-CoA  (cytosol)
   Genes: QQR04807_1 or QQR05078_1 or QQR06420_1
   KEGG R08549; MetaNetX MNXR95655

7. enzyme N6-(dihydrolipoyl)lysine:NAD+ oxidoreductase (rxn15694_c0), EC 1.8.1.4, 1.6.4.3
   NAD + Dihydrolipoamide-E <=> H+ + NADH + Enzyme N6-(lipoyl)lysine  (cytosol)
   Genes: QQR04807_1 or QQR05078_1 or QQR06420_1

Genes: QQR05074_1, QQR06422_1, QQR06423_1, QQR07784_1, QQR04807_1, QQR05075_1, QQR05078_1, QQR06420_1, QQR06421_1, QQR04808_1, QQR04809_1, QQR04811_1